ROS detoxification in Campylobacter subantarcticus LMG 24374
Subsystem of AGORA2 Campylobacter subantarcticus LMG 24374, a genome-scale metabolic model of Campylobacter subantarcticus LMG 24374, version 2.01. It holds 3 reactions and 4 genes.

reaction | equation | compartment | EC | gene rule | PMID
SPODM: Superoxide Dismutase | 2 H+ + 2 superoxide -> Hydrogen peroxide + O2 | cytosol | 1.15.1.1 | CSUB8521_RS00300 or CSUB8521_RS00650 | -
THIORDXi: hydrogen peroxide reductase (thioredoxin) | Hydrogen peroxide + Reduced thioredoxin -> 2 H2O + Oxidized thioredoxin | cytosol | 1.11.1.7 | CSUB8521_RS08020 | -
r0010: Hydrogen-Peroxide:Hydrogen-Peroxide Oxidoreductase Ec:1.11.1.6 | 2 Hydrogen peroxide -> 2 H2O + O2 | cytosol | 1.11.1.6 | CSUB8521_RS01445 | -

Genes: CSUB8521_RS00300, CSUB8521_RS00650, CSUB8521_RS08020, CSUB8521_RS01445